Reactions with no subsystem in an organism or community that the file does not name (part 1 of 6)
Subsystem of iFC579_modified_cobra (zoey-rw/soil_microbe_GEMs), a genome-scale metabolic model of an organism or community that the file does not name. It holds 1019 reactions and 512 genes.

1. D-Mannose-6-phosphate ketol-isomerase (rxn00559)
   D-Mannose6-phosphate-C6H12O9P <=> Fructose-6-phosphate-C6H12O9P  (cytosol)

2. L-GlutamineD-fructose-6-phosphate aminotransferase (hexose (rxn00555)
   L-Glutamine-C5H10N2O3 + Fructose-6-phosphate-C6H12O9P <=> D-Glucosamine-phosphate-C6H14NO8P + L-Glutamate-C5H8NO4  (cytosol)
   Genes: peg.1710

3. D-Glucosamine 1-phosphate 1,6-phosphomutase (rxn01485)
   D-Glucosamine1-phosphate-C6H14NO8P <=> D-Glucosamine-phosphate-C6H14NO8P  (cytosol)
   Genes: peg.2776 or peg.830

4. Glycine:2-oxoglutarate aminotransferase (rxn00275)
   Glycine-C2H5NO2 + 2-Oxoglutarate-C5H4O5 <=> Glyoxalate-C2HO3 + L-Glutamate-C5H8NO4  (cytosol)

5. L-Alanine:glyoxylate aminotransferase (rxn00272)
   Glyoxalate-C2HO3 + L-Alanine-C3H7NO2 <=> Glycine-C2H5NO2 + Pyruvate-C3H3O3  (cytosol)

6. 2-Acetolactate pyruvate-lyase (carboxylating) (rxn00003)
   H+-H + 2 Pyruvate-C3H3O3 => CO2-CO2 + ALCTT-C5H7O4  (cytosol)

7. 2-Acetolactate pyruvate-lyase (carboxylating) (rxn02185)
   TPP-C12H17N4O7P2S + ALCTT-C5H7O4 <=> Pyruvate-C3H3O3 + 2-Hydroxyethyl-ThPP-C14H21N4O8P2S  (cytosol)
   Genes: peg.2600 and peg.2601

8. (S)-2-Aceto-2-hydroxybutanoate pyruvate-lyase (carboxylating) (rxn03194)
   2-Oxobutyrate-C4H5O3 + 2-Hydroxyethyl-ThPP-C14H21N4O8P2S <=> 2-Aceto-2-hydroxybutanoate-C6H9O4 + TPP-C12H17N4O7P2S  (cytosol)
   Genes: peg.2600 and peg.2601

9. Biomass (bio00207)
   0.000177 Pyridoxal-phosphate-C8H9NO6P + 0.191852 L-Phenylalanine-C9H11NO2 + 0.026452 Phosphatidylglycerophosphate-dioctadec-11-enoyl-C42H78O13P2 + 0.005955 Fe2+-Fe + 0.000177 2-Demethylmenaquinol-8-C50H72O2 + 0.002647 Cu2+-Cu + 0.249625 L-Asparagine-C4H8N2O3 + 0.000265 NADPH-C21H27N7O17P3 + 0.000177 THF-C19H21N7O6 + 5.5e-05 Bactoprenyl-diphosphate-C55H90O7P2 + 0.000177 GSH-C10H16N3O6S + 0.272517 L-Glutamine-C5H10N2O3 + 0.000177 5-Methyltetrahydrofolate-C20H23N7O6 + 0.058864 L-Tryptophan-C11H12N2O2 + 0.009925 NH3-H4N + 0.355362 L-Lysine-C6H15N2O2 + 0.466549 L-Leucine-C6H13NO2 + 0.01961 TTP-C10H14N2O14P3 + 0.249625 L-Aspartate-C4H6NO4 + 0.098106 L-Histidine-C6H9N3O2 + 0.228914 L-Proline-C5H8NO2 + 0.634419 Glycine-C2H5NO2 + 0.001713 Phosphatidylglycerophosphate-dihexadecanoyl-C38H74O13P2 + 0.262706 threonine-C4H9NO3 + 0.148874 K+-K + 0.07401 Glycogen-C30H52O26 + 0.102603 CTP-C9H13N3O14P3 + 0.000177 hemeO-C49H56FeN4O5 + 0.000177 Ubiquinone-8-C49H74O4 + 0.027803 Putrescine-C4H14N2 + 3.5e-05 NADH-C21H27N7O14P2 + 0.006444 core-oligosaccharide lipid A-C176H307N2O100P4 + 54.613 H2O-H2O + 0.531953 L-Alanine-C3H7NO2 + 0.000177 Menaquinol-8-C51H74O2 + 0.010292 Peptidoglycan-polymer (n subunits)-C80H125N16O42R + 0.223464 L-Serine-C3H7NO3 + 0.11022 phosphatidylethanolamine-dioctadec-11-enoyl-C41H78NO8P + 0.15915 L-Methionine-C5H11NO2S + 0.003308 Sulfate-O4S + Protein-biosynthesis + 1059.94 ATP-C10H13N5O13P3 + 0.006617 Mg-Mg + 0.020248 dGTP-C10H13N5O13P3 + 0.000177 Heme-C34H30FeN4O4 + 0.000132 CoA-C21H33N7O16P3S + 8.8e-05 NADP-C21H26N7O17P3 + 0.000177 TPP-C12H17N4O7P2S + 0.007136 phosphatidylethanolamine-dihexadecanoyl-C37H74NO8P + 0.272517 L-Glutamate-C5H8NO4 + 0.020248 dCTP-C9H13N3O13P3 + 0.000177 Siroheme-C42H36FeN4O16 + 0.094836 L-Cysteine-C3H7NO2S + 0.01961 dATP-C10H13N5O12P3 + 0.306309 L-Arginine-C6H15N4O2 + 0.005758 Spermidine-C7H22N3 + 0.00397 Cl-Cl + 0.005955 fe3-Fe + RNA-transcription + 0.000177 RIBF-C17H20N4O6 + 0.110746 UTP-C9H12N2O15P3 + 0.300859 L-Isoleucine-C6H13NO2 + 0.000177 S-Adenosyl-L-methionine-C15H23N6O5S + 0.142799 L-Tyrosine-C9H11NO3 + 0.000221 Acetyl-CoA-C23H35N7O17P3S + 0.00397 Ca2+-Ca + 2.5e-05 Malonyl-CoA-C24H34N7O19P3S + 0.000177 FAD-C27H31N9O15P2 + 0.001412 NAD-C21H26N7O14P2 + 0.438207 L-Valine-C5H11NO2 + 0.000177 10-Formyl-THF-C20H21N7O7 + 7.8e-05 Succinyl-CoA-C25H36N7O19P3S + 0.000177 Chorismate-C10H8O6 + DNA-replication + 0.165305 GTP-C10H13N5O14P3 + 0.000476 cardiolipin tetrahexadecanoyl + 0.007348 cardiolipin tetraoctadec-9-enoyl => 1058.8 Phosphate-HO4P + 1059.81 H+-H + Biomass + 0.7498 PPi-H2O7P2 + 1059.81 ADP-C10H13N5O10P2 + 0.07401 glycogen(n-1)-C24H42O21 + 0.010292 Peptidoglycan-polymer (n-1 subunits)-C40H63N8O21R  (cytosol)
   Genes: UNIVERSAL

10. Acetate:CoA ligase (AMP-forming) (rxn00226)
   PPi-H2O7P2 + Acetyl adenylate => Acetate-C2H3O2 + H+-H + ATP-C10H13N5O13P3  (cytosol)

11. S-Adenosyl-L-methionine carboxy-lyase (rxn00127)
   H+-H + S-Adenosyl-L-methionine-C15H23N6O5S => CO2-CO2 + S-Adenosylmethioninamine  (cytosol)

12. S-Adenosylmethioninamine:putrescine 3-aminopropyltransferase (rxn01406)
   Putrescine-C4H14N2 + S-Adenosylmethioninamine <=> H+-H + MTA-C11H15N5O3S + Spermidine-C7H22N3  (cytosol)

13. Methylthioadenosine methylthioribohydrolase (rxn01021)
   H2O-H2O + MTA-C11H15N5O3S <=> methylthioribose-C6H12O4S + Adenine-C5H5N5  (cytosol)
   Genes: peg.3074

14. AMPpyrophosphate phosphoribosyltransferase (rxn00139)
   Adenine-C5H5N5 + PRPP-C5H10O14P3 => PPi-H2O7P2 + AMP-C10H13N5O7P  (cytosol)
   Genes: peg.2556

15. ATP:pantetheine-4'-phosphate adenylyltransferase (rxn02175)
   ATP-C10H13N5O13P3 + Phosphopantetheine-C11H22N2O7PS <=> Dephospho-CoA-C21H33N7O13P2S + PPi-H2O7P2  (cytosol)

16. ATPdephospho-CoA 3'-phosphotransferase (rxn00100)
   Dephospho-CoA-C21H33N7O13P2S + ATP-C10H13N5O13P3 => ADP-C10H13N5O10P2 + CoA-C21H33N7O16P3S  (cytosol)
   Genes: peg.493

17. Acetyl-CoA:carbon-dioxide ligase (ADP-forming) (rxn00533)
   H2CO3-CHO3 + ATP-C10H13N5O13P3 + Acetyl-CoA-C23H35N7O17P3S <=> Phosphate-HO4P + H+-H + ADP-C10H13N5O10P2 + Malonyl-CoA-C24H34N7O19P3S  (cytosol)

18. b-ketoacyl synthetase (n-C16:1) (rxn10036)
   13 NADPH-C21H27N7O17P3 + 19 H+-H + Acetyl-CoA-C23H35N7O17P3S + 7 Malonyl-CoA-C24H34N7O19P3S => hexadecenoate-C16H29O2 + 6 H2O-H2O + 7 CO2-CO2 + 8 CoA-C21H33N7O16P3S + 13 NADP-C21H26N7O17P3  (cytosol)

19. Cyanate C-N-lyase (rxn02529)
   Cyanate-CNO + H2CO3-CHO3 + H+-H <=> Carbamate-CH2NO2 + CO2-CO2  (cytosol)

20. Phsophatidyl-L-serine carboxy-lyase (rxn06090)
   H+-H + ps-BS <=> CO2-CO2 + Phosphatidylethanolamine  (cytosol)

21. S-Adenosyl-L-methionine:phosphatidylethanolamine N-methyltransferase (rxn06091)
   S-Adenosyl-L-methionine-C15H23N6O5S + Phosphatidylethanolamine => H+-H + S-Adenosyl-homocysteine-C14H20N6O5S + Phosphatidyl-N-methylethanolamine  (cytosol)

22. S-Adenosyl-L-methionine:phosphatidyl-N-methylethanolamine (rxn05970)
   H+-H + S-Adenosyl-homocysteine-C14H20N6O5S + Lecithin => S-Adenosyl-L-methionine-C15H23N6O5S + Phosphatidyl-N-dimethylethanolamine  (cytosol)

23. S-Adenosyl-L-methionine:phosphatidyl-N-methylethanolamine (rxn06376)
   S-Adenosyl-L-methionine-C15H23N6O5S + Phosphatidyl-N-methylethanolamine <=> S-Adenosyl-homocysteine-C14H20N6O5S + Phosphatidyl-N-dimethylethanolamine  (cytosol)

24. S-adenosyl-L-methionine(E)-prop-1-ene-1,2,3-tricarboxylate (rxn04016)
   trans-Aconitate-C6H3O6 + S-Adenosyl-L-methionine-C15H23N6O5S <=> (E)-3-(Methoxycarbonyl)pent-2-enedioate-C7H6O6 + S-Adenosyl-homocysteine-C14H20N6O5S  (cytosol)
   Genes: peg.2381

25. 2-octaprenyl-6-hydroxyphenol methylase (rxn03395)
   2-Octaprenyl-6-hydroxyphenol-C46H70O2 + S-Adenosyl-L-methionine-C15H23N6O5S <=> 2-Octaprenyl-6-methoxyphenol-C47H72O2 + H+-H + S-Adenosyl-homocysteine-C14H20N6O5S  (cytosol)
   Genes: peg.850

26. S-Adenosyl-L-methionineuroporphyrin-III C-methyltransferase (rxn02287)
   2 S-Adenosyl-L-methionine-C15H23N6O5S + UroporphyrinogenIII-C40H36N4O16 <=> 2 H+-H + Precorrin-2-C42H40N4O16 + 2 S-Adenosyl-homocysteine-C14H20N6O5S  (cytosol)
   Genes: peg.2842

27. 3-demethylubiquinone-9 3-o-methyltransferase (rxn11946)
   2-Octaprenyl-3-methyl-5-hydroxy-6-methoxy-1,4-benzoquinone-C48H71O4 + S-Adenosyl-L-methionine-C15H23N6O5S <=> Ubiquinone-8-C49H74O4 + S-Adenosyl-homocysteine-C14H20N6O5S  (cytosol)
   Genes: peg.850

28. Methyltransferase (rxn11944)
   H+-H + 5-Methyltetrahydropteroyltri-L-glutamate-C30H35N9O12 + S-Adenosyl-homocysteine-C14H20N6O5S <=> Tetrahydropteroyltri-L-glutamate-C29H33N9O12 + S-Adenosyl-L-methionine-C15H23N6O5S  (cytosol)
   Genes: peg.2693

29. S-adenosylmethione:2-demthylmenaquinole methyltransferase (menaquinone 8) (rxn08130)
   2-Demethylmenaquinol-8-C50H72O2 + S-Adenosyl-L-methionine-C15H23N6O5S => H+-H + Menaquinol-8-C51H74O2 + S-Adenosyl-homocysteine-C14H20N6O5S  (cytosol)

30. S-Adenosyl-L-homocysteine homocysteinylribohydrolase (rxn00143)
   H2O-H2O + S-Adenosyl-homocysteine-C14H20N6O5S <=> Adenine-C5H5N5 + S-Ribosylhomocysteine-C9H17NO6S  (cytosol)
   Genes: peg.3074

31. S-Adenosyl-L-homocysteine hydrolase (rxn00141)
   H2O-H2O + S-Adenosyl-homocysteine-C14H20N6O5S <=> Adenosine-C10H13N5O4 + Homocysteine-C4H9NO2S  (cytosol)
   Genes: peg.2652

32. O-Succinyl-L-homoserine succinate-lyase (adding cysteine) (rxn05957)
   H2S-H2S + O-Succinyl-L-homoserine-C8H12NO6 <=> H+-H + Homocysteine-C4H9NO2S + Succinate-C4H4O4  (cytosol)
   Genes: peg.1461

33. 5-Methyltetrahydropteroyltri-L-glutamateL-homocysteine (rxn03052)
   Homocysteine-C4H9NO2S + 5-Methyltetrahydropteroyltri-L-glutamate-C30H35N9O12 <=> Tetrahydropteroyltri-L-glutamate-C29H33N9O12 + L-Methionine-C5H11NO2S  (cytosol)
   Genes: peg.2693

34. 2-keto-4-methylthiobutyrate transamination (rxn05108)
   L-Glutamate-C5H8NO4 + 4-methylthio 2-oxobutyrate <=> L-Methionine-C5H11NO2S + 2-Oxoglutarate-C5H4O5  (cytosol)

35. L-Cysteine:2-oxoglutarate aminotransferase (rxn00647)
   2-Oxoglutarate-C5H4O5 + L-Cysteine-C3H7NO2S <=> L-Glutamate-C5H8NO4 + Mercaptopyruvate  (cytosol)

36. 3-Mercaptopyruvate:cyanide sulfurtransferase (rxn02229)
   Sulfite-HO3S + Mercaptopyruvate <=> H+-H + Pyruvate-C3H3O3 + H2S2O3-O3S2  (cytosol)

37. cysteine synthase (Thiosulfate) (rxn05733)
   O-Acetyl-L-serine-C5H9NO4 + trdrd-C6H9NO2R2S2 + H2S2O3-O3S2 <=> Acetate-C2H3O2 + trdox-C6H7NO2R2S2 + Sulfite-HO3S + L-Cysteine-C3H7NO2S  (cytosol)
   Genes: peg.1671

38. Citrate oxaloacetate-lyase ((pro-3S)-CH2COO- -->acetate) (rxn00265)
   Citrate-C6H5O7 <=> Acetate-C2H3O2 + Oxaloacetate-C4H2O5  (cytosol)

39. O-Acetyl-L-homoserine succinate-lyase (adding cysteine) (rxn02302)
   O-Acetyl-L-homoserine-C6H11NO4 + L-Cysteine-C3H7NO2S <=> Acetate-C2H3O2 + Cystathionine  (cytosol)

40. UDP-3-O-acetylglucosamine deacetylase (rxn03146)
   UDP-3-O-(beta-hydroxymyristoyl)-N-acetylglucosamine-C31H51N3O19P2 + H2O-H2O <=> Acetate-C2H3O2 + UDP-3-O-(beta-hydroxymyristoyl)-D-glucosamine-C29H50N3O18P2  (cytosol)
   Genes: peg.1761

41. UDP-3-O-(3-hydroxymyristoyl)glucosamine acyltransferase (rxn06723)
   HMA-C25H47N2O9PRS + UDP-3-O-(beta-hydroxymyristoyl)-D-glucosamine-C29H50N3O18P2 => H+-H + UDP-2,3-bis(3-hydroxytetradecanoyl)glucosamine-C43H75N3O20P2 + ACP-C11H21N2O7PRS  (cytosol)
   Genes: peg.2042

42. L-Arogenate hydro-lyase (decarboxylating) (rxn00490)
   H+-H + Pretyrosine-C10H12NO5 => L-Phenylalanine-C9H11NO2 + H2O-H2O + CO2-CO2  (cytosol)

43. carbamate hydro-lyase (rxn05064)
   Carbamate-CH2NO2 + 2 H+-H <=> NH3-H4N + CO2-CO2  (cytosol)
   Genes: none (spontaneous)

44. Phosphatidylserine decarboxylase (n-C141) (rxn09199)
   2 H+-H + phosphatidylserine-ditetradec-7-enoyl-C34H60NO10P <=> CO2-CO2 + phosphatidylethanolamine-ditetradec-7-enoyl-C33H62NO8P  (cytosol)
   Genes: peg.1996

45. isopentadecanoyl-phosphatidylserine decarboxylase (rxn10235)
   Diisopentadecanoylphosphatidylserine-C36H68NO10P + 2 H+-H <=> CO2-CO2 + Diisopentadecanoylphosphatidylethanolamine-C35H70NO8P  (cytosol)
   Genes: peg.1996

46. Phosphatidylserine decarboxylase (n-C181) (rxn09203)
   phosphatidylserine-dioctadec-11-enoyl-C42H76NO10P + 2 H+-H <=> phosphatidylethanolamine-dioctadec-11-enoyl-C41H78NO8P + CO2-CO2  (cytosol)
   Genes: peg.1996

47. Carbonic acid hydro-lyase (rxn00102)
   H2CO3-CHO3 + H+-H <=> H2O-H2O + CO2-CO2  (cytosol)
   Genes: peg.2871

48. anteisopentadecanoyl-phosphatidylserine decarboxylase (rxn10236)
   2 H+-H + Dianteisopentadecanoylphosphatidylserine-C36H68NO10P <=> Dianteisopentadecanoylphosphatidylethanolamine-C35H70NO8P + CO2-CO2  (cytosol)
   Genes: peg.1996

49. Coproporphyrinogenoxygen oxidoreductase(decarboxylating) (rxn02303)
   2 H+-H + O2-O2 + CoproporphyrinogenIII-C36H40N4O8 <=> ProtoporphyrinogenIX-C34H38N4O4 + 2 H2O-H2O + 2 CO2-CO2  (cytosol)
   Genes: peg.2583

50. Phosphatidylserine decarboxylase (n-C161) (rxn09201)
   2 H+-H + phosphatidylserine-dihexadec-9-enoyl-C38H68NO10P <=> CO2-CO2 + phosphatidylethanolamine-dihexadec-9enoyl-C37H70NO8P  (cytosol)
   Genes: peg.1996

51. isohexadecanoyl-phosphatidylserine decarboxylase (rxn10237)
   2 H+-H + Diisohexadecanoylphosphatidylserine-C38H72NO10P <=> CO2-CO2 + Diisohexadecanoylphosphatidylethanolamine-C37H74NO8P  (cytosol)
   Genes: peg.1996

52. Phosphatidylserine decarboxylase (n-C120) (rxn09197)
   2 H+-H + phosphatidylserine-didodecanoyl-C30H56NO10P <=> phosphatidylethanolamine-didodecanoyl-C29H58NO8P + CO2-CO2  (cytosol)
   Genes: peg.1996

53. Phosphatidylserine decarboxylase (n-C140) (rxn09198)
   2 H+-H + phosphatidylserine-ditetradecanoyl-C34H64NO10P <=> phosphatidylethanolamine-ditetradecanoyl-C33H66NO8P + CO2-CO2  (cytosol)
   Genes: peg.1996

54. Uroporphyrinogen I carboxy-lyase (rxn03384)
   4 H+-H + UroporphyrinogenI-C40H36N4O16 <=> 4 CO2-CO2 + CoproporphyrinogenI-C36H40N4O8  (cytosol)
   Genes: peg.544

55. Phosphatidylserine decarboxylase (n-C180) (rxn09202)
   2 H+-H + phosphatidylserine-dioctadecanoyl-C42H80NO10P <=> phosphatidylethanolamine-dioctadecanoyl-C41H82NO8P + CO2-CO2  (cytosol)
   Genes: peg.1996

56. Uroporphyrinogen-III carboxy-lyase (rxn02288)
   4 H+-H + UroporphyrinogenIII-C40H36N4O16 <=> 4 CO2-CO2 + CoproporphyrinogenIII-C36H40N4O8  (cytosol)
   Genes: peg.544

57. anteisoheptadecanoyl-phosphatidylserine decarboxylase (rxn10233)
   2 H+-H + Dianteisoheptadecanoylphosphatidylserine-C40H76NO10P <=> CO2-CO2 + Dianteisoheptadecanoylphosphatidylethanolamine-C39H78NO8P  (cytosol)
   Genes: peg.1996

58. 7,8-Diaminononanoatecarbon-dioxide cyclo-ligase (rxn02277)
   7-8-Diaminononanoate-C9H21N2O2 + ATP-C10H13N5O13P3 + CO2-CO2 => Phosphate-HO4P + 3 H+-H + ADP-C10H13N5O10P2 + Dethiobiotin-C10H17N2O3  (cytosol)
   Genes: peg.2320

59. Biotin synthase (rxn08180)
   S + Dethiobiotin-C10H17N2O3 + S-Adenosyl-L-methionine-C15H23N6O5S => H+-H + BIOT-C10H15N2O3S + L-Methionine-C5H11NO2S + 5'-Deoxyadenosine-C10H13N5O3  (cytosol)
   Genes: peg.713

60. Ethanol:NADP+ oxidoreductase (rxn00536)
   NADP-C21H26N7O17P3 + Ethanol <=> NADPH-C21H27N7O17P3 + H+-H + Acetaldehyde-C2H4O  (cytosol)

61. L-Histidine carboxy-lyase (rxn00866)
   L-Histidine-C6H9N3O2 + H+-H => CO2-CO2 + Histamine  (cytosol)

62. D-Ribulose 1,5-bisphosphate carboxy-lyase (dimerizing) (rxn00018)
   20 D-Ribulose-1,5-bisphosphate-C5H10O11P2 + O2-O2 + 20 H2O-H2O + 19 CO2-CO2 => 39 3-Phosphoglycerate-C3H5O7P + 2-Phosphoglycolate-C2H3O6P + 40 H+-H  (cytosol)
   Genes: (peg.1323 and peg.1324) or (peg.2731 and peg.2732)

63. Palmitate:CoA ligase (AMP-forming) (rxn00947)
   H+-H + ATP-C10H13N5O13P3 + Palmitate-C16H31O2 + CoA-C21H33N7O16P3S => Palmitoyl-CoA-C37H63N7O17P3S + PPi-H2O7P2 + AMP-C10H13N5O7P  (cytosol)

64. hexadecanoyl-ACP[acyl-carrier-protein] transferase (rxn05458)
   hexadecanoyl-acp-C27H51N2O8PRS + CoA-C21H33N7O16P3S <=> Palmitoyl-CoA-C37H63N7O17P3S + ACP-C11H21N2O7PRS  (cytosol)
   Genes: peg.1311

65. palmitoyl-glycerol-3-phosphate O-acyltransferase (rxn10202)
   Palmitoyl-CoA-C37H63N7O17P3S + Glycerol-3-phosphate-C3H8O6P => 1-hexadecanoyl-sn-glycerol-3-phosphate-C19H38O7P + CoA-C21H33N7O16P3S  (cytosol)
   Genes: peg.1381 and peg.1405

66. Acetyl adenylate:CoA ligase (AMP-forming) (rxn00176)
   CoA-C21H33N7O16P3S + Acetyl adenylate => AMP-C10H13N5O7P + Acetyl-CoA-C23H35N7O17P3S  (cytosol)

67. b-ketoacyl synthetase (n-C18:1) (rxn10030)
   15 NADPH-C21H27N7O17P3 + 22 H+-H + Acetyl-CoA-C23H35N7O17P3S + 8 Malonyl-CoA-C24H34N7O19P3S => octadecenoate-C18H33O2 + 7 H2O-H2O + 8 CO2-CO2 + 9 CoA-C21H33N7O16P3S + 15 NADP-C21H26N7O17P3  (cytosol)

68. Phosphatidylserine decarboxylase (n-C160) (rxn09200)
   2 H+-H + phosphatidylserine-dihexadecanoyl-C38H72NO10P <=> CO2-CO2 + phosphatidylethanolamine-dihexadecanoyl-C37H74NO8P  (cytosol)
   Genes: peg.1996

69. Orthophosphateoxaloacetate carboxyl-lyase (phosphorylating) (rxn00251)
   H2O-H2O + PEP-C3H3O6P + CO2-CO2 => Phosphate-HO4P + Oxaloacetate-C4H2O5 + 2 H+-H  (cytosol)
   Genes: peg.2449

70. S-Aminomethyldihydrolipoylprotein:(6S)-tetrahydrofolate (rxn01652)
   H+-H + Folinic-acid-C20H21N7O7 => H2O-H2O + 5-10-Methenyltetrahydrofolate-C20H20N7O6  (cytosol)

71. rxn03005
   GAR-C7H15N2O8P + H2O-H2O + 5-10-Methenyltetrahydrofolate-C20H20N7O6 => THF-C19H21N7O6 + N-Formyl-GAR-C8H14N2O9P + 2 H+-H  (cytosol)

72. 10-Formyltetrahydrofolate5'-phosphoribosylglycinamide (rxn03004)
   GAR-C7H15N2O8P + 10-Formyl-THF-C20H21N7O7 <=> THF-C19H21N7O6 + N-Formyl-GAR-C8H14N2O9P + H+-H  (cytosol)
   Genes: peg.1083

73. 5'-PhosphoribosylformylglycinamideL-glutamine amido-ligase (rxn03084)
   L-Glutamine-C5H10N2O3 + N-Formyl-GAR-C8H14N2O9P + H2O-H2O + ATP-C10H13N5O13P3 => Phosphate-HO4P + 5'-Phosphoribosylformylglycinamidine-C8H16N3O8P + H+-H + ADP-C10H13N5O10P2 + L-Glutamate-C5H8NO4  (cytosol)
   Genes: peg.2120 and peg.2121 and peg.2123

74. 2-(Formamido)-N1-(5-phosphoribosyl)acetamidine cyclo-ligase (rxn02937)
   5'-Phosphoribosylformylglycinamidine-C8H16N3O8P + ATP-C10H13N5O13P3 <=> Phosphate-HO4P + AIR-C8H14N3O7P + H+-H + ADP-C10H13N5O10P2  (cytosol)
   Genes: peg.2259

75. 5-amino-1-(5-phospho-D-ribosyl)imidazole:carbon-dioxide ligase (rxn05114)
   AIR-C8H14N3O7P + H2CO3-CHO3 + ATP-C10H13N5O13P3 => Phosphate-HO4P + 2 H+-H + ADP-C10H13N5O10P2 + 5-phosphoribosyl-5-carboxyaminoimidazole  (cytosol)

76. dCTP aminohydrolase (rxn01672)
   H+-H + H2O-H2O + dCTP-C9H13N3O13P3 => dUTP-C9H12N2O14P3 + NH3-H4N  (cytosol)

77. dUTP nucleotidohydrolase (rxn01519)
   dUTP-C9H12N2O14P3 + H2O-H2O => dUMP-C9H12N2O8P + PPi-H2O7P2  (cytosol)
   Genes: peg.1527 or peg.41

78. L-CitrullineL-aspartate ligase (AMP-forming) (rxn01434)
   L-Aspartate-C4H6NO4 + ATP-C10H13N5O13P3 + Citrulline-C6H13N3O3 <=> PPi-H2O7P2 + L-Argininosuccinate-C10H17N4O6 + AMP-C10H13N5O7P  (cytosol)
   Genes: GAP_FILLING

79. anteisoheptadecanoyl-phosphatidate cytidylyltransferase (rxn10221)
   CTP-C9H13N3O14P3 + 1,2-dianteisoheptadecanoyl-sn-glycerol-3-phosphate-C37H72O8P <=> PPi-H2O7P2 + CDP-1,2-dianteisoheptadecanoylglycerol-C46H83N3O15P2  (cytosol)
   Genes: peg.2045

80. BiotinCoA ligase (AMP-forming) (rxn00792)
   Biotinyl-5-AMP-C20H27N7O9PS + PPi-H2O7P2 => H+-H + BIOT-C10H15N2O3S + ATP-C10H13N5O13P3  (cytosol)
   Genes: peg.2165

81. L-1-Pyrroline-3-hydroxy-5-carboxylate:NADP+ oxidoreductase (rxn03072)
   3-Hydroxy-L-1-pyrroline-5-carboxylate-C5H6NO3 + 2 H2O-H2O + NADP-C21H26N7O17P3 <=> NADPH-C21H27N7O17P3 + 4-Hydroxy-L-glutamate-C5H8NO5 + H+-H  (cytosol)

82. GDP-L-fucose:NADP+ 4-oxidoreductase (3,5-epimerizing) (rxn03962)
   NADP-C21H26N7O17P3 + GDP-L-fucose <=> NADPH-C21H27N7O17P3 + H+-H + GDP-4-dehydro-D-rhamnose  (cytosol)

83. FACOAL140(ISO) (rxn05247)
   H+-H + ATP-C10H13N5O13P3 + CoA-C21H33N7O16P3S + fa1 => fa1coa-C35H59N7O17P3S + PPi-H2O7P2 + AMP-C10H13N5O7P  (cytosol)

84. CTP 2-C-Methyl-D-erythritol 4-phosphate cytidylyltransferase (rxn03907)
   2-C-methyl-D-erythritol4-phosphate-C5H12O7P + CTP-C9H13N3O14P3 <=> 4-cytidine5-diphospho-2-C-methyl-D-erythritol-C14H23N3O14P2 + PPi-H2O7P2  (cytosol)
   Genes: peg.1517

85. isoheptadecanoyl-phosphatidate cytidylyltransferase (rxn10220)
   1,2-diisoheptadecanoyl-sn-glycerol-3-phosphate-C37H72O8P + CTP-C9H13N3O14P3 <=> PPi-H2O7P2 + CDP-1,2-diisoheptadecanoylglycerol-C46H83N3O15P2  (cytosol)
   Genes: peg.2045

86. Sulfate adenyltransferase (rxn09240)
   H2O-H2O + Sulfate-O4S + ATP-C10H13N5O13P3 + GTP-C10H13N5O14P3 <=> Phosphate-HO4P + APS-C10H12N5O10PS + PPi-H2O7P2 + GDP-C10H13N5O11P2  (cytosol)
   Genes: peg.2843 and peg.2844

87. ATPsulfate adenylyltransferase (rxn00379)
   H+-H + Sulfate-O4S + ATP-C10H13N5O13P3 <=> APS-C10H12N5O10PS + PPi-H2O7P2  (cytosol)
   Genes: peg.2843 and peg.2844

88. ATPadenylylsulfate 3'-phosphotransferase (rxn00361)
   APS-C10H12N5O10PS + ATP-C10H13N5O13P3 <=> ADP-C10H13N5O10P2 + 3-phosphoadenylylsulfate-C10H12N5O13P2S  (cytosol)
   Genes: peg.2844

89. 3'-Phospho-5'-adenylyl sulfate 3'(2')-phosphohydrolase (rxn00360)
   H2O-H2O + 3-phosphoadenylylsulfate-C10H12N5O13P2S => Phosphate-HO4P + APS-C10H12N5O10PS + H+-H  (cytosol)

90. APSPTi (rxn05256)
   APS-C10H12N5O10PS + trdrd-C6H9NO2R2S2 => trdox-C6H7NO2R2S2 + Sulfite-HO3S + AMP-C10H13N5O7P  (cytosol)
   Genes: peg.2841

91. Sulfite:oxygen oxidoreductase (rxn00383)
   Sulfite-HO3S + O2-O2 + H2O-H2O => H+-H + H2O2-H2O2 + Sulfate-O4S  (cytosol)

92. FACOAL150(anteiso) (rxn05248)
   H+-H + ATP-C10H13N5O13P3 + CoA-C21H33N7O16P3S + fa4 => PPi-H2O7P2 + AMP-C10H13N5O7P + fa4coa-C36H61N7O17P3S  (cytosol)

93. ATPnicotinamide-nucleotide adenylyltransferase (rxn02155)
   ATP-C10H13N5O13P3 + Nicotinate-ribonucleotide-C11H13NO9P <=> Deamido-NAD-C21H24N6O15P2 + PPi-H2O7P2  (cytosol)
   Genes: peg.137

94. Deamido-NAD+L-glutamine amido-ligase (AMP-forming) (rxn00190)
   L-Glutamine-C5H10N2O3 + Deamido-NAD-C21H24N6O15P2 + H2O-H2O + ATP-C10H13N5O13P3 => PPi-H2O7P2 + L-Glutamate-C5H8NO4 + AMP-C10H13N5O7P + NAD-C21H26N7O14P2  (cytosol)
   Genes: peg.1987

95. adenylate kinase (Inorganic triphosphate) (rxn10052)
   Triphosphate-HO10P3 + H+-H + AMP-C10H13N5O7P <=> PPi-H2O7P2 + ADP-C10H13N5O10P2  (cytosol)
   Genes: peg.1388

96. isotetradecanoyl-phosphatidate cytidylyltransferase (rxn10222)
   1,2-diisotetradecanoyl-sn-glycerol-3-phosphate-C31H60O8P + CTP-C9H13N3O14P3 <=> CDP-1,2-diisotetradecanoylglycerol-C40H71N3O15P2 + PPi-H2O7P2  (cytosol)
   Genes: peg.2045

97. Pyrophosphate phosphohydrolase (rxn00001)
   H2O-H2O + PPi-H2O7P2 => 2 Phosphate-HO4P + 2 H+-H  (cytosol)
   Genes: peg.176

98. FACOAL150(ISO) (rxn05249)
   H+-H + ATP-C10H13N5O13P3 + CoA-C21H33N7O16P3S + fa3 => fa3coa-C36H61N7O17P3S + PPi-H2O7P2 + AMP-C10H13N5O7P  (cytosol)

99. D-glycero-D-manno-hepose 1-phosphate adenyltransferase (rxn03916)
   D-Glycero-D-manno-heptose1-phosphate-C7H14O10P + ATP-C10H13N5O13P3 <=> ADP-D-glycero-D-manno-heptose-C17H25N5O16P2 + PPi-H2O7P2  (cytosol)
   Genes: peg.1773

100. ADP-D-glycero-D-manno-heptose 6-epimerase (rxn03511)
   ADP-D-glycero-D-manno-heptose-C17H25N5O16P2 <=> ADP-L-glycero-D-manno-heptose-C17H25N5O16P2  (cytosol)
   Genes: peg.1772

101. heptosyltransferase IV (LPS core synthesis) (rxn08713)
   ADP-L-glycero-D-manno-heptose-C17H25N5O16P2 + glucosyl-glucosyl-galactosyl-glucosyl-inner-core oligosaccharide lipid A-C169H295N2O94P4 <=> core-oligosaccharide lipid A-C176H307N2O100P4 + ADP-C10H13N5O10P2  (cytosol)
   Genes: INITIAL_GAP_FILLING

102. ATP:nucleoside-diphosphate phosphatransferase (rxn02517)
   ATP-C10H13N5O13P3 + dIDP <=> ADP-C10H13N5O10P2 + dITP-C10H12N4O13P3  (cytosol)

103. ATP:S5-methyl-5-thio-D-ribose 1-phosphotransferase (rxn02894)
   methylthioribose-C6H12O4S + ATP-C10H13N5O13P3 <=> ADP-C10H13N5O10P2 + methylthioribose-1-phosphate  (cytosol)

104. heptosyltransferase III (LPS core synthesis) (rxn08712)
   phospho-heptosyl-heptosyl-kdo2-lipidA-C124H222N2O54P3 + ADP-L-glycero-D-manno-heptose-C17H25N5O16P2 <=> heptosyl-phospho-heptosyl-heptosyl-kdo2-lipidA-C131H234N2O60P3 + ADP-C10H13N5O10P2  (cytosol)
   Genes: INITIAL_GAP_FILLING

105. LPS heptose kinase II (LPS core synthesis) (rxn08709)
   heptosyl-phospho-heptosyl-heptosyl-kdo2-lipidA-C131H234N2O60P3 + ATP-C10H13N5O13P3 <=> phospho-heptosyl-phospho-heptosyl-heptosyl-kdo2-lipidA-C131H234N2O63P4 + ADP-C10H13N5O10P2  (cytosol)
   Genes: INITIAL_GAP_FILLING

106. LPS heptose kinase I (LPS core synthesis) (rxn08708)
   heptosyl-heptosyl-kdo2-lipidA-C124H222N2O51P2 + ATP-C10H13N5O13P3 <=> phospho-heptosyl-heptosyl-kdo2-lipidA-C124H222N2O54P3 + ADP-C10H13N5O10P2  (cytosol)
   Genes: INITIAL_GAP_FILLING

107. heptosyltransferase II (LPS core synthesis) (rxn08711)
   ADP-L-glycero-D-manno-heptose-C17H25N5O16P2 + heptosyl-kdo2-lipidA-C117H210N2O45P2 <=> heptosyl-heptosyl-kdo2-lipidA-C124H222N2O51P2 + ADP-C10H13N5O10P2  (cytosol)
   Genes: peg.1771

108. ATPdTMP phosphotransferase (rxn01517)
   ADP-C10H13N5O10P2 + dUDP-C9H12N2O11P2 => dUMP-C9H12N2O8P + ATP-C10H13N5O13P3  (cytosol)
   Genes: peg.2048

109. 5'-nucleotidase (dUMP) (rxn01521)
   dUMP-C9H12N2O8P + H2O-H2O => Phosphate-HO4P + H+-H + Deoxyuridine-C9H12N2O5  (cytosol)
   Genes: peg.1609

110. FACOAL160(ISO) (rxn05250)
   H+-H + ATP-C10H13N5O13P3 + CoA-C21H33N7O16P3S + fa6 => fa6coa-C37H63N7O17P3S + PPi-H2O7P2 + AMP-C10H13N5O7P  (cytosol)

111. isopentadecanoyl-phosphatidate cytidylyltransferase (rxn10223)
   CTP-C9H13N3O14P3 + 1,2-diisopentadecanoyl-sn-glycerol-3-phosphate-C33H64O8P <=> CDP-1,2-diisopentadecanoylglycerol-C42H75N3O15P2 + PPi-H2O7P2  (cytosol)
   Genes: peg.2045

112. CDP-diacylglycerol synthetase (n-C161) (rxn08310)
   CTP-C9H13N3O14P3 + 1,2-dihexadec-9-enoyl-sn-glycerol-3-phosphate-C35H64O8P <=> CDP-1,2-dihexadec-9-enoylglycerol-C44H75N3O15P2 + PPi-H2O7P2  (cytosol)
   Genes: peg.2045

113. anteisopentadecanoyl-phosphatidate cytidylyltransferase (rxn10224)
   1,2-dianteisopentadecanoyl-sn-glycerol-3-phosphate-C33H64O8P + CTP-C9H13N3O14P3 <=> CDP-1,2-dianteisopentadecanoylglycerol-C42H75N3O15P2 + PPi-H2O7P2  (cytosol)
   Genes: peg.2045

114. ATPnicotinamide-nucleotide adenylyltransferase (rxn00105)
   ATP-C10H13N5O13P3 + NMN-C11H15N2O8P <=> PPi-H2O7P2 + NAD-C21H26N7O14P2  (cytosol)
   Genes: peg.137

115. UTPN-acetyl-alpha-D-glucosamine-1-phosphate uridylyltransferase (rxn00293)
   N-Acetyl-D-glucosamine1-phosphate-C8H15NO9P + UTP-C9H12N2O15P3 <=> UDP-N-acetylglucosamine-C17H25N3O17P2 + PPi-H2O7P2  (cytosol)
   Genes: peg.1661

116. PhosphoenolpyruvateUDP-N-acetyl-D-glucosamine (rxn00461)
   UDP-N-acetylglucosamine-C17H25N3O17P2 + PEP-C3H3O6P <=> UDP-N-acetylglucosamine-enolpyruvate-C20H26N3O19P2 + Phosphate-HO4P + H+-H  (cytosol)
   Genes: peg.716

117. FACOAL170(anteiso) (rxn05251)
   H+-H + ATP-C10H13N5O13P3 + CoA-C21H33N7O16P3S + fa12 => PPi-H2O7P2 + fa12coa-C38H65N7O17P3S + AMP-C10H13N5O7P  (cytosol)

118. isohexadecanoyl-phosphatidate cytidylyltransferase (rxn10225)
   CTP-C9H13N3O14P3 + 1,2-diisohexadecanoyl-sn-glycerol-3-phosphate-C35H68O8P <=> PPi-H2O7P2 + CDP-1,2-diisohexadecanoylglycerol-C44H79N3O15P2  (cytosol)
   Genes: peg.2045

119. CDP-diacylglycerol synthetase (n-C180) (rxn08311)
   1,2-dioctadecanoyl-sn-glycerol-3-phosphate-C39H76O8P + CTP-C9H13N3O14P3 <=> CDP-1,2-dioctadecanoylglycerol-C48H87N3O15P2 + PPi-H2O7P2  (cytosol)
   Genes: peg.2045

120. CDP-diacylglycerol synthetase (n-C140) (rxn08307)
   CTP-C9H13N3O14P3 + 1,2-ditetradecanoyl-sn-glycerol-3-phosphate-C31H60O8P <=> PPi-H2O7P2 + CDP-1,2-ditetradecanoylglycerol-C40H71N3O15P2  (cytosol)
   Genes: peg.2045

121. ATPpyruvate,orthophosphate phosphotransferase (rxn00151)
   Phosphate-HO4P + H+-H + Pyruvate-C3H3O3 + ATP-C10H13N5O13P3 <=> PPi-H2O7P2 + PEP-C3H3O6P + AMP-C10H13N5O7P  (cytosol)
   Genes: peg.2789

122. CDP-diacylglycerol synthetase (n-C120) (rxn08306)
   CTP-C9H13N3O14P3 + 1,2-didodecanoyl-sn-glycerol-3-phosphate-C27H52O8P <=> PPi-H2O7P2 + CDP-1,2-didodecanoylglycerol-C36H63N3O15P2  (cytosol)
   Genes: peg.2045

123. AcetateCoA ligase (AMP-forming) (rxn00175)
   Acetate-C2H3O2 + H+-H + ATP-C10H13N5O13P3 + CoA-C21H33N7O16P3S <=> PPi-H2O7P2 + AMP-C10H13N5O7P + Acetyl-CoA-C23H35N7O17P3S  (cytosol)
   Genes: peg.158

124. acetyl-CoAenzyme N6-(dihydrolipoyl)lysine S-acetyltransferase (rxn01871)
   Dihydrolipoamide-C8H17NOS2 + Acetyl-CoA-C23H35N7O17P3S <=> S-Acetyldihydrolipoamide-C10H19NO2S2 + CoA-C21H33N7O16P3S  (cytosol)
   Genes: peg.1728

125. 3-Oxopropanoate:NADP+ oxidoreductase (decarboxylating, (rxn00502)
   3-Oxopropanoate-C3H3O3 + CoA-C21H33N7O16P3S + NADP-C21H26N7O17P3 => NADPH-C21H27N7O17P3 + CO2-CO2 + Acetyl-CoA-C23H35N7O17P3S  (cytosol)

126. Octanoyl-CoAacetyl-CoA C-acyltransferase (rxn02680)
   Octanoyl-CoA-C29H47N7O17P3S + Acetyl-CoA-C23H35N7O17P3S <=> 3-Oxodecanoyl-CoA-C31H49N7O18P3S + CoA-C21H33N7O16P3S  (cytosol)
   Genes: peg.3067 or peg.748

127. (S)-Hydroxydecanoyl-CoANAD+ oxidoreductase (rxn03244)
   (S)-Hydroxydecanoyl-CoA-C31H51N7O18P3S + NAD-C21H26N7O14P2 <=> 3-Oxodecanoyl-CoA-C31H49N7O18P3S + H+-H + NADH-C21H27N7O14P2  (cytosol)
   Genes: peg.3002 or peg.990

128. rxn07579
   H+-H + NADH-C21H27N7O14P2 + (2E)-Octadecenoyl-[acp] => NAD-C21H26N7O14P2 + Stearoyl-[acyl-carrier protein]  (cytosol)

129. Acetaldehyde:NAD+ oxidoreductase (rxn00506)
   H2O-H2O + Acetaldehyde-C2H4O + NAD-C21H26N7O14P2 => Acetate-C2H3O2 + 2 H+-H + NADH-C21H27N7O14P2  (cytosol)

130. glycolaldehydeNAD+ oxidoreductase (rxn00979)
   Glycolaldehyde-C2H4O2 + H2O-H2O + NAD-C21H26N7O14P2 <=> Glycolate-C2H3O3 + 2 H+-H + NADH-C21H27N7O14P2  (cytosol)
   Genes: GAP_FILLING

131. 12-methyl-trans-tridec-2-enoyl-ACPNAD+ oxidoreductase (A-specific) (rxn05449)
   H+-H + NADH-C21H27N7O14P2 + 12-methyl-trans-tridec-2-enoyl-ACP-C25H45N2O8PRS => 12-methyl-tridecanoyl-ACP-C25H47N2O8PRS + NAD-C21H26N7O14P2  (cytosol)
   Genes: peg.29

132. 12-methyl-tridecanoyl-ACPmalonyl-[acyl-carrier-protein] C-acyltransferase (decarboxylating) (rxn05429)
   H+-H + Malonyl-acyl-carrierprotein-C14H22N2O10PRS + 12-methyl-tridecanoyl-ACP-C25H47N2O8PRS => 14-methyl-3-oxo-pentadecanoyl-ACP-C27H49N2O9PRS + ACP-C11H21N2O7PRS + CO2-CO2  (cytosol)
   Genes: peg.1307 and peg.1406

133. 2-Methyl-3-oxopropanoateNAD+ oxidoreductase (CoA-propanoylating) (rxn00671)
   3-Oxo-2-methylpropanoate-C4H5O3 + CoA-C21H33N7O16P3S + NAD-C21H26N7O14P2 <=> Propionyl-CoA-C24H37N7O17P3S + NADH-C21H27N7O14P2 + CO2-CO2  (cytosol)
   Genes: peg.1914

134. 6-methyl-trans-oct-2-enoyl-ACPNAD+ oxidoreductase (A-specific) (rxn05434)
   H+-H + 6-methyl-trans-oct-2-enoyl-ACP-C20H35N2O8PRS + NADH-C21H27N7O14P2 => 6-methyl-octanoyl-ACP-C20H37N2O8PRS + NAD-C21H26N7O14P2  (cytosol)
   Genes: peg.29

135. 6-methyl-octanoyl-ACPmalonyl-[acyl-carrier-protein] C-acyltransferase (decarboxylating) (rxn05367)
   H+-H + 6-methyl-octanoyl-ACP-C20H37N2O8PRS + Malonyl-acyl-carrierprotein-C14H22N2O10PRS => 8-methyl-3-oxo-decanoyl-ACP-C22H39N2O9PRS + ACP-C11H21N2O7PRS + CO2-CO2  (cytosol)
   Genes: peg.1307 and peg.1406

136. 8-methyl-3-oxo-decanoyl-ACPNADP+ oxidoreductase (rxn05368)
   NADPH-C21H27N7O17P3 + 8-methyl-3-oxo-decanoyl-ACP-C22H39N2O9PRS + H+-H <=> 8-methyl-3-hydroxy-decanoyl-ACP-C22H41N2O9PRS + NADP-C21H26N7O17P3  (cytosol)
   Genes: peg.1309

137. 8-methyl-3-hydroxy-decanoyl-ACP hydro-lyase (rxn05369)
   8-methyl-3-hydroxy-decanoyl-ACP-C22H41N2O9PRS <=> H2O-H2O + 8-methyl-trans-dec-2-enoyl-ACP-C22H39N2O8PRS  (cytosol)
   Genes: peg.2007 or peg.2041

138. 8-methyl-trans-dec-2-enoyl-ACPNAD+ oxidoreductase (A-specific) (rxn05435)
   H+-H + NADH-C21H27N7O14P2 + 8-methyl-trans-dec-2-enoyl-ACP-C22H39N2O8PRS => 8-methyl-decanoyl-ACP-C22H41N2O8PRS + NAD-C21H26N7O14P2  (cytosol)
   Genes: peg.29

139. 8-methyl-decanoyl-ACPmalonyl-[acyl-carrier-protein] C-acyltransferase (decarboxylating) (rxn05371)
   H+-H + Malonyl-acyl-carrierprotein-C14H22N2O10PRS + 8-methyl-decanoyl-ACP-C22H41N2O8PRS => ACP-C11H21N2O7PRS + 10-methyl-3-oxo-dodecanoyl-ACP-C24H43N2O9PRS + CO2-CO2  (cytosol)
   Genes: peg.1307 and peg.1406

140. isoheptadecanoyl-phosphatidylserine decarboxylase (rxn10232)
   2 H+-H + Diisoheptadecanoylphosphatidylserine-C40H76NO10P <=> Diisoheptadecanoylphosphatidylethanolamine-C39H78NO8P + CO2-CO2  (cytosol)
   Genes: peg.1996

141. glycinelipoylprotein oxidoreductase (decarboxylating and (rxn06377)
   H+-H + Glycine-C2H5NO2 + Lipoylprotein-CHRS2 <=> S-Aminomethyldihydrolipoylprotein-C2H7NRS2 + CO2-CO2  (cytosol)
   Genes: peg.2099

142. isotetradecanoyl-phosphatidylserine decarboxylase (rxn10234)
   2 H+-H + Diisotetradecanoylphosphatidylserine-C34H64NO10P <=> CO2-CO2 + Diisotetradecanoylphosphatidylethanolamine-C33H66NO8P  (cytosol)
   Genes: peg.1996

143. S-aminomethyldihydrolipoylprotein(6S)-tetrahydrofolate (rxn06600)
   THF-C19H21N7O6 + S-Aminomethyldihydrolipoylprotein-C2H7NRS2 <=> NH3-H4N + 5,10-Methylene-THF-C20H21N7O6 + Dihydrolipolprotein-CH3RS2  (cytosol)
   Genes: peg.2100 and peg.2101

144. 5-methyltetrahydrofolateNADP+ oxidoreductase (rxn00910)
   5-Methyltetrahydrofolate-C20H23N7O6 + NADP-C21H26N7O17P3 <=> NADPH-C21H27N7O17P3 + H+-H + 5,10-Methylene-THF-C20H21N7O6  (cytosol)
   Genes: peg.753

145. 5,10-methylenetetrahydrofolateNADP+ oxidoreductase (rxn00907)
   NADP-C21H26N7O17P3 + 5,10-Methylene-THF-C20H21N7O6 <=> NADPH-C21H27N7O17P3 + 5-10-Methenyltetrahydrofolate-C20H20N7O6  (cytosol)
   Genes: peg.172

146. 5,10-Methenyltetrahydrofolate 5-hydrolase(decyclizing) (rxn01211)
   H2O-H2O + 5-10-Methenyltetrahydrofolate-C20H20N7O6 <=> H+-H + 10-Formyl-THF-C20H21N7O7  (cytosol)
   Genes: peg.172

147. 10-Formyltetrahydrofolate:L-methionyl-tRNA N-formyltransferase (rxn06538)
   10-Formyl-THF-C20H21N7O7 + L-Methionyl-tRNA => THF-C19H21N7O6 + H+-H + Tetrahydrofolate  (cytosol)

148. 5,6,7,8-Tetrahydrofolate:NAD+ oxidoreductase (rxn00684)
   THF-C19H21N7O6 + NAD-C21H26N7O14P2 => H+-H + Dihydrofolate-C19H19N7O6 + NADH-C21H27N7O14P2  (cytosol)

149. 13-methyl-trans-tetra-dec-2-enoyl-ACPNAD+ oxidoreductase (A-specific) (rxn05443)
   H+-H + 13-methyl-trans-tetra-dec-2-enoyl-ACP-C26H47N2O8PRS + NADH-C21H27N7O14P2 => 13-methyl-tetra-decanoyl-ACP-C26H49N2O8PRS + NAD-C21H26N7O14P2  (cytosol)
   Genes: peg.29

150. 13-methyl-tetra-decanoyl-ACP[acyl-carrier-protein] transferase (rxn05453)
   13-methyl-tetra-decanoyl-ACP-C26H49N2O8PRS + CoA-C21H33N7O16P3S <=> fa3coa-C36H61N7O17P3S + ACP-C11H21N2O7PRS  (cytosol)
   Genes: peg.1311

151. isopentadecanoyl-glycerol-3-phosphate O-acyltransferase (rxn10208)
   fa3coa-C36H61N7O17P3S + Glycerol-3-phosphate-C3H8O6P => 1-isopentadecanoyl-sn-glycerol-3-phosphate-C18H36O7P + CoA-C21H33N7O16P3S  (cytosol)
   Genes: peg.1381 and peg.1405

152. FACOAL170(ISO) (rxn05252)
   H+-H + ATP-C10H13N5O13P3 + CoA-C21H33N7O16P3S + fa11 => fa11coa-C38H65N7O17P3S + PPi-H2O7P2 + AMP-C10H13N5O7P  (cytosol)

153. PropanoateCoA ligase (AMP-forming) (rxn00986)
   PPi-H2O7P2 + Propionyladenylate-C13H17N5O8P => H+-H + ATP-C10H13N5O13P3 + Propionate-C3H5O2  (cytosol)
   Genes: peg.158

154. ATPacetate phosphotransferase (rxn00985)
   H+-H + ATP-C10H13N5O13P3 + Propionate-C3H5O2 <=> ADP-C10H13N5O10P2 + Propionyl-phosphate-C3H6O5P  (cytosol)
   Genes: peg.1226

155. ATPnucleoside-diphosphate phosphatransferase (rxn00117)
   UDP-C9H12N2O12P2 + ATP-C10H13N5O13P3 <=> ADP-C10H13N5O10P2 + UTP-C9H12N2O15P3  (cytosol)
   Genes: peg.1086

156. UTPammonia ligase(ADP-forming) (rxn00412)
   L-Glutamine-C5H10N2O3 + H2O-H2O + ATP-C10H13N5O13P3 + UTP-C9H12N2O15P3 => Phosphate-HO4P + 2 H+-H + CTP-C9H13N3O14P3 + ADP-C10H13N5O10P2 + L-Glutamate-C5H8NO4  (cytosol)
   Genes: peg.1887

157. CTP pyrophosphohydrolase (rxn00367)
   CTP-C9H13N3O14P3 + H2O-H2O => PPi-H2O7P2 + CMP-C9H13N3O8P  (cytosol)

158. Cytidine-5'-monophosphate phosphohydrolase (rxn00363)
   H2O-H2O + CMP-C9H13N3O8P => Phosphate-HO4P + H+-H + Cytidine-C9H13N3O5  (cytosol)

159. ITPcytidine 5'-phosphotransferase (rxn00707)
   Cytidine-C9H13N3O5 + ITP-C10H12N4O14P3 <=> CMP-C9H13N3O8P + IDP-C10H12N4O11P2  (cytosol)
   Genes: peg.678

160. CDPdiacylglycerol:sn-glycerol-3-phosphate 3-phosphatidyltransferase (rxn06045)
   Glycerol-3-phosphate-C3H8O6P + CDP-diacylglycerol <=> CMP-C9H13N3O8P + Phosphatidylglycerophosphate  (cytosol)

161. CDP-diacylglycerol:choline O-phosphatidyltransferase (rxn06971)
   Choline-C5H14NO + CDP-diacylglycerol <=> CMP-C9H13N3O8P + Lecithin  (cytosol)

162. 3-deoxy-D-manno-octulosonic acid transferase III (LPS core biosynthesis) (rxn08954)
   phospho-heptosyl-phospho-heptosyl-heptosyl-kdo2-lipidA-C131H234N2O63P4 + CMP-KDO-C17H24N3O15P <=> kdo-phospho-heptosyl-phospho-heptosyl-heptosyl-kdo2-lipidA-C139H245N2O70P4 + CMP-C9H13N3O8P  (cytosol)
   Genes: INITIAL_GAP_FILLING